Lysine degradation in Bacteroidales bacterium UBA1458
Subsystem of 1950410.0 (lanl/friendlyNets), a genome-scale metabolic model of Bacteroidales bacterium UBA1458. It holds 4 reactions and 4 genes.
The model file names no subsystems; reactions are grouped by the subsystem or pathway that their identifiers have in BiGG, VMH, KEGG or MetaCyc, so a group may be only a fragment of its pathway.

- L-Lysine <=> L-beta-Lysine in the cytosol. L-Lysine 2,3-aminomutase (EC 5.4.3.2), encoded by MDA3821928.1.
- Acetoacetate + Butyryl-CoA <=> Butyrate + Acetoacetyl-CoA in the cytosol. Butanoyl-CoA:acetoacetate CoA-transferase (EC 2.8.3.9), encoded by MDA3821767.1 or MDA3821766.1.
- H2O + NAD + Saccharopine <=> NADH + L-Glutamate + H+ + 2-Aminoadipate 6-semialdehyde in the cytosol. N6-(L-1,3-Dicarboxypropyl)-L-lysine:NAD+ oxidoreductase (EC 1.5.1.9), encoded by MDA3821561.1.
- 2-Oxo-6-aminocaproate => delta1-Piperideine-2-carboxylate + H2O + H+ in the cytosol. 6-Amino-2-oxohexanoate cyclation, no gene assigned.